Secondary transporters in an organism or community that the file does not name
Subsystem of SRR9206339.asm1 (Gibbons-Lab/2021_microbiome_course_data), a genome-scale metabolic model of an organism or community that the file does not name. It holds 3 reactions and 3 genes.
The model file names no subsystems; reactions are grouped by the subsystem or pathway that their identifiers have in BiGG, VMH, KEGG or MetaCyc, so a group may be only a fragment of its pathway.

1. CAt6
   Calcium [cytosol] + Sodium [extracellular space] ⇌ Calcium [extracellular space] + Sodium [cytosol]
   Genes: k141_2_25
   Rhea 29255, 29256; MetaNetX MNXR96460

2. GALt2_3
   Beta D-Galactose [extracellular space] + H+ [extracellular space] → Beta D-Galactose [cytosol] + H+ [cytosol]

3. NAt6
   H+ [extracellular space] + Sodium [extracellular space] → H+ [cytosol] + Sodium [cytosol]
   Genes: k141_34_26 or k141_48_14